702439.159 (emmamglass/PATHGENN): Ubiquinone and other terpenoid-quinone biosynthesis
Organism: Prevotella nigrescens F0103
20 reactions and 14 genes.
The model file names no subsystems; reactions are grouped by the subsystem or pathway that their identifiers have in BiGG, VMH, KEGG or MetaCyc, so a group may be only a fragment of its pathway.
The model names genes by KEGG entries, such as mib:UY43_C0001G1097. These are probably homologs, not this organism's own genes.

1. R08774 (rxn15783_c), EC 2.1.1.201
   2-Polyprenyl-6-methoxy-1,4-benzoquinone + S-Adenosyl-L-methionine <=> 2-Polyprenyl-3-methyl-6-methoxy-1,4-benzoquinone + S-Adenosyl-homocysteine + H+  (cytosol)
   Genes: mib:UY43_C0001G1097 or pit:PIN17_A1649 or pdn:HMPREF9137_1588

2. S-Adenosyl-L-Methione:Demethylmenaquinone Methyltransferase (rxn06831_c), EC 2.1.1.163
   2dmmq7 + S-Adenosyl-L-methionine <=> mql7 + S-Adenosyl-homocysteine + H+  (cytosol)
   Genes: mib:UY43_C0001G1097 or pit:PIN17_A1649 or pdn:HMPREF9137_1588

3. S-adenosyl-L-methione:demethylmenaquinol methyltransferase (rxn16584_c), EC 2.1.1.163
   Demethylmenaquinol + S-Adenosyl-L-methionine <=> Menaquinol + S-Adenosyl-homocysteine + H+  (cytosol)
   Genes: mib:UY43_C0001G1097 or pit:PIN17_A1649 or pdn:HMPREF9137_1588

4. R05614 (rxn32357_c), EC 2.1.1.64
   2-Octaprenyl-3-methyl-5-hydroxy-6-methoxy-1,4-benzoquinone + S-Adenosyl-L-methionine <=> Ubiquinone-8 + S-Adenosyl-homocysteine + 3 H+  (cytosol)
   Genes: pfus:ADJ77_10820 or aqa:D1815_04455

5. S-Adenosyl-L-Methionine:3-(All-Trans-Octaprenyl)Benzene-1,2-Diol 2-O-Methyltransferase (rxn03395_c), EC 2.1.1.222
   2-Octaprenyl-6-hydroxyphenol + S-Adenosyl-L-methionine <=> 2-Octaprenyl-6-methoxyphenol + S-Adenosyl-homocysteine + H+  (cytosol)
   Genes: pfus:ADJ77_10820 or aqa:D1815_04455

6. S-Adenosyl-L-Methionine:3-Polyprenylcatechol 1-O-Methyltransferase; (rxn33220_c), EC 2.1.1.-, 2.1.1.222
   3-Polyprenylcatechol + S-Adenosyl-L-methionine <=> 2-Polyprenyl-6-methoxyphenol + S-Adenosyl-homocysteine + H+  (cytosol)
   Genes: pfus:ADJ77_10820 or aqa:D1815_04455

7. R08781 (rxn15785_c), EC 2.1.1.114, 2.1.1.64
   2-Polyprenyl-3-methyl-5-hydroxy-6-methoxy-1,4-benzoquinone + S-Adenosyl-L-methionine <=> S-Adenosyl-homocysteine + Q  (cytosol)
   Genes: pfus:ADJ77_10820 or aqa:D1815_04455

8. rxn03397_c, EC 2.1.1.201
   2-Octaprenyl-6-methoxy-1,4-benzoquinone + S-Adenosyl-L-methionine => 2-Octaprenyl-3-methyl-6-methoxy-1,4-benzoquinone + S-Adenosyl-homocysteine + H+  (cytosol)
   Genes: mib:UY43_C0001G1097 or pit:PIN17_A1649 or pdn:HMPREF9137_1588

9. (1R,6R)-6-hydroxy-2-succinylcyclohexa-2,4-diene-1-carboxylate hydrolyase (2-succinylbenzoate-forming) (rxn20471_c), EC 4.2.1.113
   SHCHC => Succinylbenzoate + H2O  (cytosol)
   Genes: pmz:HMPREF0659_A6052

10. O-Succinylbenzoate:CoA ligase (AMP-forming) (rxn02831_c), EC 6.2.1.26
   Succinylbenzoate + ATP + CoA => Succinylbenzoyl-CoA + PPi + AMP + H+  (cytosol)
   Genes: pit:PIN17_A1102

11. Naphthoate Synthase (rxn32673_c), EC 4.1.3.36
   Succinylbenzoyl-CoA + H+ <=> 1,4-Dihydroxy-2-naphthoyl-CoA + H2O  (cytosol)
   Genes: pit:PIN17_A1104

12. 1,4-dihydroxy-2-naphthoyl-CoA hydrolase (rxn25494_c), EC 3.1.2.28
   H2O + 1,4-Dihydroxy-2-naphthoyl-CoA => CoA + H+ + 1-4-Dihydroxy-2-naphthoate  (cytosol)
   Genes: pit:PIN17_A1107

13. rxn04673 (rxn04673_c), EC 2.5.1.-
   1-4-Dihydroxy-2-naphthoate + Phytyl diphosphate => Demethylphylloquinone + CO2 + PPi + 2 H+  (cytosol)
   Genes: pit:PIN17_A1490

14. rxn04674 (rxn04674_c), EC 2.1.1.163
   Demethylphylloquinone + S-Adenosyl-L-methionine => Vitamin K1 + S-Adenosyl-homocysteine + H+  (cytosol)
   Genes: mib:UY43_C0001G1097 or pit:PIN17_A1649 or pdn:HMPREF9137_1588

15. 4-Hydroxybenzoyl-CoA hydrolase (rxn00965_c), EC 3.1.2.23
   4-Hydroxybenzoyl-CoA + H2O => CoA + H+ + 4-Hydroxybenzoate  (cytosol)
   Genes: mlq:ASQ50_20260

16. All-Trans-Octaprenyl-Diphosphate:4-Hydroxybenzoate 3-Octaprenyltransferase (rxn03893_c), EC 2.5.1.-, 2.5.1.39
   4-Hydroxybenzoate + Farnesylfarnesylgeraniol => 3-Octaprenyl-4-hydroxybenzoate + PPi + H+  (cytosol)
   Genes: rty:RT0681

17. Polyisopentenylpyrolinate:4-hydroxybenzoate nonaprenyltransferase (rxn11643_c), EC 2.5.1.-, 2.5.1.39
   Polyprenyl diphosphate + 4-Hydroxybenzoate <=> 4-Hydroxy-3-polyprenylbenzoate + PPi + H+  (cytosol)
   Genes: rty:RT0681

18. chorismate pyruvate-lyase (4-hydroxybenzoate-forming) (rxn00966_c), EC 4.1.3.40
   Pyruvate + 4-Hydroxybenzoate => Chorismate  (cytosol)

19. Menf (rxn19940_c), EC 5.4.4.2, 5.4.99.6
   Chorismate <=> Isochorismate  (cytosol)
   Genes: pit:PIN17_A1106

20. Sephchc Synthase (rxn17648_c), EC 2.2.1.9
   Isochorismate + 2-Oxoglutarate + H+ => 2-Succinyl-5-enolpyruvyl-6-hydroxy-3-cyclohexene-1-carboxylate + CO2  (cytosol)
   Genes: pit:PIN17_A1105

Genes: mib:UY43_C0001G1097, pit:PIN17_A1649, pdn:HMPREF9137_1588, pit:PIN17_A1104, pfus:ADJ77_10820, aqa:D1815_04455, pit:PIN17_A1490, pit:PIN17_A1105, rty:RT0681, pit:PIN17_A1106, pit:PIN17_A1107, pmz:HMPREF0659_A6052, mlq:ASQ50_20260, pit:PIN17_A1102